# beta-Lactam resistance - Cellulophaga baltica 18
KEGG pathway cbat01501
Organism: Cellulophaga baltica 18 (Prokaryotes > Bacteria > Bacteroidota > Cellulophaga)
The steps and any description are KEGG's general ones. This genome's genes are matched to them by orthology.
Class: Human Diseases > Drug resistance: antimicrobial

The beta-lactam antibiotics are the most widely used group of antibiotics, which exert their effect by interfering with the structural crosslinking of peptidoglycans in bacterial cell walls. Over the past decades, a rapid increase in the number of beta-lactam-resistant clinical isolates is observed. Bacterial resistance to beta-lactam antibiotics can be achieved by any of the following strategies: producing inactivating enzymes called beta-lactamases, altering the beta-lactam targets of penicillin-binding proteins (PBPs), reducing transport of beta-lactams into the periplasmic space via changes in porins, and using the mechanisms for exclusion of beta-lactams by way of efflux pumps. Resistance may result from intrinsic properties of organisms, through gene mutations, and through plasmid- and transposon-specified genes.

## Interactions and regulation (reference wiring, genes placed by orthology)
* Key: -> activation, -| inhibition, => induced expression, =| repressed expression, --- binding, -+- dissociation, ..> indirect effect, -/- lost interaction, ... state change.
* M666_12185 [nagZ]/M666_12965 [nagZ] -| M666_07315 [blaI]/M666_07245 [blaI] (indirect effect)
* M666_07315 [blaI]/M666_07245 [blaI] =| M666_10690 [penP]
* M666_10690 [penP] -| beta-Lactam antibiotics
* beta-Lactam antibiotics -| M666_05240 [mrcA]/M666_09310 [mrcA]/M666_08475 [mrcA]; M666_02385 [mrdA]; M666_08390 [ftsI]; the complex of M666_00655 [acrA]/M666_04020 [acrA] + M666_16570 [tolC] group (M666_16570 [tolC], M666_07805 [tolC], M666_06220 [tolC], M666_02225 [tolC], M666_04030 [oprM], M666_00645 [oprM])
* beta-Lactam antibiotics -> M666_12970 [ampG] (indirect effect)
* beta-Lactam antibiotics -> M666_07250 [blaR1]
* M666_07250 [blaR1] -| M666_07315 [blaI]/M666_07245 [blaI]
* M666_12970 [ampG] -> M666_12185 [nagZ]/M666_12965 [nagZ] (indirect effect)
* M666_08355 [bla2] -| beta-Lactam antibiotics

## Genes
* M666_12970: beta-lactamase [K08218]
* M666_12185: beta-N-acetylglucosaminidase [K01207; EC 3.2.1.52]
* M666_12965: glycoside hydrolase [K01207; EC 3.2.1.52]
* M666_07250: energy transducer TonB [K02172]
* M666_07315: penicillinase repressor [K02171]
* M666_07245: CopY family transcriptional repressor [K02171]
* M666_10690: hypothetical protein [K17836; EC 3.5.2.6]
* M666_00655: hemolysin D [K03585]
* M666_04020: secretion protein HlyD [K03585]
* M666_04030: membrane protein [K18139]
* M666_00645: RND transporter [K18139]
* M666_16570: membrane protein [K12340]
* M666_07805: transporter [K12340]
* M666_06220: transporter [K12340]
* M666_02225: transporter [K12340]
* M666_05240: penicillin-binding protein [K05366; EC 2.4.99.28, 3.4.16.4]
* M666_09310: penicillin-binding protein [K05366; EC 2.4.99.28, 3.4.16.4]
* M666_08475: peptidoglycan glycosyltransferase [K05366; EC 2.4.99.28, 3.4.16.4]
* M666_02385: penicillin-binding protein [K05515; EC 3.4.16.4]
* M666_08390: penicillin-binding protein [K03587; EC 3.4.16.4]
* M666_08355: beta-lactamase [K17837; EC 3.5.2.6]

## Modules complete in this genome
* beta-Lactam resistance, Bla system (M00627)
